Lactobacillus plantarum strain FlyG3.1.8 (Tjmoutinho/Lactobacillus): Carbon fixation in photosynthetic organisms
Organism: Lactiplantibacillus plantarum
4 reactions and 7 genes.
The model file names no subsystems; reactions are grouped by the subsystem or pathway that their identifiers have in BiGG, VMH, KEGG or MetaCyc, so a group may be only a fragment of its pathway.

1. Sedoheptulose 1,7-bisphosphate D-glyceraldehyde-3-phosphate-lyase, EC 4.1.2.-, 4.1.2.13
   Sedoheptulose 1,7-bisphosphate <=> Glycerone-phosphate + D-Erythrose4-phosphate  (cytosol)
   Genes: 1590_._617_._peg_._1320

2. D-Fructose 6-phosphate:D-glyceraldehyde-3-phosphate glycolaldehyde transferase, EC 2.2.1.1
   D-fructose-6-phosphate + Glyceraldehyde3-phosphate <=> D-Xylulose5-phosphate + D-Erythrose4-phosphate  (cytosol)
   Genes: 1590_._617_._peg_._1069 or 1590_._617_._peg_._1934 or 1590_._617_._peg_._3159

3. Sedoheptulose 1,7-bisphosphate 1-phosphohydrolase, EC 3.1.3.11, 3.1.3.37
   H2O + Sedoheptulose 1,7-bisphosphate => Phosphate + Sedoheptulose7-phosphate  (cytosol)
   Genes: 1590_._617_._peg_._1254

4. D-fructose-6-phosphate D-erythrose-4-phosphate-lyase (adding phosphate; acetyl-phosphate-forming), EC 4.1.2.22
   Phosphate + D-fructose-6-phosphate => H2O + Acetylphosphate + D-Erythrose4-phosphate  (cytosol)
   Genes: 1590_._617_._peg_._2941 or 1590_._617_._peg_._3171

Genes: 1590_._617_._peg_._1320, 1590_._617_._peg_._1254, 1590_._617_._peg_._2941, 1590_._617_._peg_._3171, 1590_._617_._peg_._1069, 1590_._617_._peg_._1934, 1590_._617_._peg_._3159